Aliivibrio_salmonicida_A_A32_bc76__testmultiplegenomes_RAST_fbamodel_SEED_model (TheMEMOLab/SalmonMicrobialGenomeAtlas_SMGA): Transport (part 1 of 2)
Organism: Aliivibrio salmonicida
143 reactions and 206 genes.
The model file names no subsystems; reactions are grouped by the subsystem or pathway that their identifiers have in BiGG, VMH, KEGG or MetaCyc, so a group may be only a fragment of its pathway.

reaction | equation | compartment | EC | gene rule | PMID
rxn05561_c0: Transport of dicarboxylates extracellular | H+ [extracellular_0] + Fumarate [extracellular_0] <-> H+ [cytosol_0] + Fumarate [cytosol_0] | several | 2.A.56.-.- | Aliivibrio_salmonicida_A_A32_bc76__testmultiplegenomes.RAST.CDS.2330 or Aliivibrio_salmonicida_A_A32_bc76__testmultiplegenomes.RAST.CDS.4262 or Aliivibrio_salmonicida_A_A32_bc76__testmultiplegenomes.RAST.CDS.2622 | -
rxn08734_c0: hydrogenase (ubiquinone-8: 2 protons) (periplasm) | 2 H+ [cytosol_0] + H2 [cytosol_0] + Ubiquinone-8 [cytosol_0] -> 2 H+ [extracellular_0] + Ubiquinol-8 [cytosol_0] | several | 1.18.99.1 | Aliivibrio_salmonicida_A_A32_bc76__testmultiplegenomes.RAST.CDS.1845 | -
rxn09295_c0: NAD(P) transhydrogenase (periplasm) | NADH [cytosol_0] + NADP [cytosol_0] + 2 H+ [extracellular_0] -> NAD [cytosol_0] + NADPH [cytosol_0] + 2 H+ [cytosol_0] | several | 1.6.1.1 | Aliivibrio_salmonicida_A_A32_bc76__testmultiplegenomes.RAST.CDS.3249 or Aliivibrio_salmonicida_A_A32_bc76__testmultiplegenomes.RAST.CDS.3248 or Aliivibrio_salmonicida_A_A32_bc76__testmultiplegenomes.RAST.CDS.3249 or Aliivibrio_salmonicida_A_A32_bc76__testmultiplegenomes.RAST.CDS.2698 | -
rxn05466_c0: Ammonia transport via diffusion | NH3 [extracellular_0] <-> NH3 [cytosol_0] | several | - | Aliivibrio_salmonicida_A_A32_bc76__testmultiplegenomes.RAST.CDS.2425 | -
rxn05145_c0: phosphate transporting ATPase | H2O [cytosol_0] + ATP [cytosol_0] + Phosphate [extracellular_0] -> ADP [cytosol_0] + 2 Phosphate [cytosol_0] + H+ [cytosol_0] | several | 3.6.3.27, 3.A.1.7.-, 7.3.2.1 | (Aliivibrio_salmonicida_A_A32_bc76__testmultiplegenomes.RAST.CDS.966 or Aliivibrio_salmonicida_A_A32_bc76__testmultiplegenomes.RAST.CDS.965 or Aliivibrio_salmonicida_A_A32_bc76__testmultiplegenomes.RAST.CDS.2278) or (Aliivibrio_salmonicida_A_A32_bc76__testmultiplegenomes.RAST.CDS.2277 or Aliivibrio_salmonicida_A_A32_bc76__testmultiplegenomes.RAST.CDS.964) or (Aliivibrio_salmonicida_A_A32_bc76__testmultiplegenomes.RAST.CDS.962 or Aliivibrio_salmonicida_A_A32_bc76__testmultiplegenomes.RAST.CDS.2275) or (Aliivibrio_salmonicida_A_A32_bc76__testmultiplegenomes.RAST.CDS.2276 or Aliivibrio_salmonicida_A_A32_bc76__testmultiplegenomes.RAST.CDS.963) | -
rxn05488_c0: acetate reversible transport via proton symport | Acetate [extracellular_0] + H+ [extracellular_0] <-> Acetate [cytosol_0] + H+ [cytosol_0] | several | 2.A.1.13.- | Aliivibrio_salmonicida_A_A32_bc76__testmultiplegenomes.RAST.CDS.1602 | -
rxn05312_c0: Inorganic phosphate transporter | Phosphate [cytosol_0] + H+ [cytosol_0] -> Phosphate [extracellular_0] + H+ [extracellular_0] | several | 2.A.20.-.- | Aliivibrio_salmonicida_A_A32_bc76__testmultiplegenomes.RAST.CDS.2509 | -
rxn09003_c0: Nitrate reductase (Menaquinol-8) (periplasm) | 2 H+ [cytosol_0] + Nitrate [cytosol_0] + Menaquinol 8 [cytosol_0] -> H2O [cytosol_0] + 2 H+ [extracellular_0] + Nitrite [cytosol_0] + Menaquinone 8 [cytosol_0] | several | - | Aliivibrio_salmonicida_A_A32_bc76__testmultiplegenomes.RAST.CDS.4276 or Aliivibrio_salmonicida_A_A32_bc76__testmultiplegenomes.RAST.CDS.785 | -
rxn09001_c0: Nitrate reductase (Ubiquinol-8) (periplasm) | 2 H+ [cytosol_0] + Nitrate [cytosol_0] + Ubiquinol-8 [cytosol_0] -> H2O [cytosol_0] + 2 H+ [extracellular_0] + Nitrite [cytosol_0] + Ubiquinone-8 [cytosol_0] | several | 1.7.99.4 | ((Aliivibrio_salmonicida_A_A32_bc76__testmultiplegenomes.RAST.CDS.2186 or Aliivibrio_salmonicida_A_A32_bc76__testmultiplegenomes.RAST.CDS.2187) and Aliivibrio_salmonicida_A_A32_bc76__testmultiplegenomes.RAST.CDS.2188) or Aliivibrio_salmonicida_A_A32_bc76__testmultiplegenomes.RAST.CDS.4276 | -
rxn05226_c0: D glucose transport via PEP Pyr PTS | D-Glucose [extracellular_0] + Phosphoenolpyruvate [cytosol_0] -> Pyruvate [cytosol_0] + D-glucose-6-phosphate [cytosol_0] | several | - | Aliivibrio_salmonicida_A_A32_bc76__testmultiplegenomes.RAST.CDS.2179 or Aliivibrio_salmonicida_A_A32_bc76__testmultiplegenomes.RAST.CDS.1494 or Aliivibrio_salmonicida_A_A32_bc76__testmultiplegenomes.RAST.CDS.2180 or Aliivibrio_salmonicida_A_A32_bc76__testmultiplegenomes.RAST.CDS.1990 or (Aliivibrio_salmonicida_A_A32_bc76__testmultiplegenomes.RAST.CDS.2847 or Aliivibrio_salmonicida_A_A32_bc76__testmultiplegenomes.RAST.CDS.3570) or Aliivibrio_salmonicida_A_A32_bc76__testmultiplegenomes.RAST.CDS.2178 or Aliivibrio_salmonicida_A_A32_bc76__testmultiplegenomes.RAST.CDS.1990 or Aliivibrio_salmonicida_A_A32_bc76__testmultiplegenomes.RAST.CDS.1494 | -
rxn05647_c0: salicin transport via PEP:Pyr PTS | Phosphoenolpyruvate [cytosol_0] + Salicin [extracellular_0] <-> Pyruvate [cytosol_0] + Salicin-6P [cytosol_0] | several | - | Aliivibrio_salmonicida_A_A32_bc76__testmultiplegenomes.RAST.CDS.2179 | -
rxn05569_c0: D-glucosamine transport via PEP:Pyr PTS | Phosphoenolpyruvate [cytosol_0] + GLUM [extracellular_0] <-> Pyruvate [cytosol_0] + D-Glucosamine phosphate [cytosol_0] | several | - | Aliivibrio_salmonicida_A_A32_bc76__testmultiplegenomes.RAST.CDS.2179 | -
rxn05560_c0: D-fructose transport via PEP:Pyr PTS | Phosphoenolpyruvate [cytosol_0] + D-Fructose [extracellular_0] <-> Pyruvate [cytosol_0] + D-fructose-1-phosphate [cytosol_0] | several | - | (Aliivibrio_salmonicida_A_A32_bc76__testmultiplegenomes.RAST.CDS.4153 or Aliivibrio_salmonicida_A_A32_bc76__testmultiplegenomes.RAST.CDS.3055) or Aliivibrio_salmonicida_A_A32_bc76__testmultiplegenomes.RAST.CDS.2179 or Aliivibrio_salmonicida_A_A32_bc76__testmultiplegenomes.RAST.CDS.4153 or (Aliivibrio_salmonicida_A_A32_bc76__testmultiplegenomes.RAST.CDS.3055 or Aliivibrio_salmonicida_A_A32_bc76__testmultiplegenomes.RAST.CDS.2980 or Aliivibrio_salmonicida_A_A32_bc76__testmultiplegenomes.RAST.CDS.4155 or Aliivibrio_salmonicida_A_A32_bc76__testmultiplegenomes.RAST.CDS.2979) or (Aliivibrio_salmonicida_A_A32_bc76__testmultiplegenomes.RAST.CDS.2979 or Aliivibrio_salmonicida_A_A32_bc76__testmultiplegenomes.RAST.CDS.4155 or Aliivibrio_salmonicida_A_A32_bc76__testmultiplegenomes.RAST.CDS.3055 or Aliivibrio_salmonicida_A_A32_bc76__testmultiplegenomes.RAST.CDS.2980) | -
rxn05617_c0: mannitol transport via PEP:Pyr PTS | Phosphoenolpyruvate [cytosol_0] + D-Mannitol [extracellular_0] <-> Pyruvate [cytosol_0] + D-mannitol-1-phosphate [cytosol_0] | several | - | Aliivibrio_salmonicida_A_A32_bc76__testmultiplegenomes.RAST.CDS.2179 or Aliivibrio_salmonicida_A_A32_bc76__testmultiplegenomes.RAST.CDS.3900 or (Aliivibrio_salmonicida_A_A32_bc76__testmultiplegenomes.RAST.CDS.2625 or Aliivibrio_salmonicida_A_A32_bc76__testmultiplegenomes.RAST.CDS.3899) or (Aliivibrio_salmonicida_A_A32_bc76__testmultiplegenomes.RAST.CDS.3899 or Aliivibrio_salmonicida_A_A32_bc76__testmultiplegenomes.RAST.CDS.2625) or Aliivibrio_salmonicida_A_A32_bc76__testmultiplegenomes.RAST.CDS.2625 | -
rxn05607_c0: maltose transport via PEP:Pyr PTS | Phosphoenolpyruvate [cytosol_0] + Maltose [extracellular_0] <-> Pyruvate [cytosol_0] + maltose-6-phosphate [cytosol_0] | several | - | Aliivibrio_salmonicida_A_A32_bc76__testmultiplegenomes.RAST.CDS.2992 or Aliivibrio_salmonicida_A_A32_bc76__testmultiplegenomes.RAST.CDS.2179 or Aliivibrio_salmonicida_A_A32_bc76__testmultiplegenomes.RAST.CDS.1494 or Aliivibrio_salmonicida_A_A32_bc76__testmultiplegenomes.RAST.CDS.1494 | -
rxn05655_c0: sucrose transport via PEP:Pyr PTS | Phosphoenolpyruvate [cytosol_0] + Sucrose [extracellular_0] <-> Pyruvate [cytosol_0] + 6-Phosphosucrose [cytosol_0] | several | - | Aliivibrio_salmonicida_A_A32_bc76__testmultiplegenomes.RAST.CDS.2179 | -
rxn05567_c0: Galactitol transport via PEP:Pyr PTS | Phosphoenolpyruvate [cytosol_0] + Dulcose [extracellular_0] <-> Pyruvate [cytosol_0] + Galactitol 1-phosphate [cytosol_0] | several | - | Aliivibrio_salmonicida_A_A32_bc76__testmultiplegenomes.RAST.CDS.2179 | -
rxn05485_c0: N-Acetyl-D-glucosamine transport via PEP:Pyr PTS | Phosphoenolpyruvate [cytosol_0] + N-Acetyl-D-glucosamine [extracellular_0] <-> Pyruvate [cytosol_0] + N-Acetyl-D-glucosamine 6-phosphate [cytosol_0] | several | - | Aliivibrio_salmonicida_A_A32_bc76__testmultiplegenomes.RAST.CDS.2179 | -
rxn05501_c0: arbutin transport via PEP:Pyr PTS | Phosphoenolpyruvate [cytosol_0] + Ursin [extracellular_0] <-> Pyruvate [cytosol_0] + Arbutin-6P [cytosol_0] | several | - | Aliivibrio_salmonicida_A_A32_bc76__testmultiplegenomes.RAST.CDS.2179 | -
rxn09242_c0: D-sorbitol transport via PEP:Pyr PTS (periplasm) | Phosphoenolpyruvate [cytosol_0] + Sorbitol [extracellular_0] <-> Pyruvate [cytosol_0] + Sorbitol 6-phosphate [cytosol_0] | several | - | Aliivibrio_salmonicida_A_A32_bc76__testmultiplegenomes.RAST.CDS.2179 | -
rxn05610_c0: D-mannose transport via PEP:Pyr PTS | Phosphoenolpyruvate [cytosol_0] + D-Mannose [extracellular_0] <-> Pyruvate [cytosol_0] + D-mannose-6-phosphate [cytosol_0] | several | - | Aliivibrio_salmonicida_A_A32_bc76__testmultiplegenomes.RAST.CDS.2179 or Aliivibrio_salmonicida_A_A32_bc76__testmultiplegenomes.RAST.CDS.3059 or Aliivibrio_salmonicida_A_A32_bc76__testmultiplegenomes.RAST.CDS.3059 or Aliivibrio_salmonicida_A_A32_bc76__testmultiplegenomes.RAST.CDS.3059 | -
rxn02005_c0: trehalose transport via PEP:Pyr PTS | Phosphoenolpyruvate [cytosol_0] + TRHL [extracellular_0] <-> Pyruvate [cytosol_0] + Trehalose 6-phosphate [cytosol_0] | several | - | Aliivibrio_salmonicida_A_A32_bc76__testmultiplegenomes.RAST.CDS.3297 or Aliivibrio_salmonicida_A_A32_bc76__testmultiplegenomes.RAST.CDS.3297 or Aliivibrio_salmonicida_A_A32_bc76__testmultiplegenomes.RAST.CDS.2179 | -
rxn05518_c0: cellobiose transport via PEP:Pyr PTS | Phosphoenolpyruvate [cytosol_0] + CELB [extracellular_0] <-> Pyruvate [cytosol_0] + cellobiose 6-phoshate [cytosol_0] | several | - | Aliivibrio_salmonicida_A_A32_bc76__testmultiplegenomes.RAST.CDS.591 or Aliivibrio_salmonicida_A_A32_bc76__testmultiplegenomes.RAST.CDS.590 or (Aliivibrio_salmonicida_A_A32_bc76__testmultiplegenomes.RAST.CDS.594 or Aliivibrio_salmonicida_A_A32_bc76__testmultiplegenomes.RAST.CDS.595) | -
rxn08048_c0: N-acetylmuramate transport via PEP:Pyr PTS (periplasm) | Phosphoenolpyruvate [cytosol_0] + N-Acetylmuramate [extracellular_0] <-> Pyruvate [cytosol_0] + MurNAc 6-phosphate [cytosol_0] | several | - | Aliivibrio_salmonicida_A_A32_bc76__testmultiplegenomes.RAST.CDS.1644 or Aliivibrio_salmonicida_A_A32_bc76__testmultiplegenomes.RAST.CDS.1644 | -
rxn08882_c0: 2-O-alpha-mannosyl-D-glycerate transport via PEP:Pyr PTS (periplasm) | Phosphoenolpyruvate [cytosol_0] + alpha-Mannosylglycerate [extracellular_0] <-> Pyruvate [cytosol_0] + 2(alpha-D-Mannosyl-6-phosphate)-D-glycerate [cytosol_0] | several | - | Aliivibrio_salmonicida_A_A32_bc76__testmultiplegenomes.RAST.CDS.3914 or Aliivibrio_salmonicida_A_A32_bc76__testmultiplegenomes.RAST.CDS.3914 or Aliivibrio_salmonicida_A_A32_bc76__testmultiplegenomes.RAST.CDS.3914 | -
rxn08879_c0: Mannose-6-phosphate transport via phosphate antiport (periplasm) | 2 Phosphate [cytosol_0] + D-mannose-6-phosphate [extracellular_0] <-> 2 Phosphate [extracellular_0] + D-mannose-6-phosphate [cytosol_0] | several | - | Aliivibrio_salmonicida_A_A32_bc76__testmultiplegenomes.RAST.CDS.3919 | -
rxn05563_c0: Glucose-6-phosphate transport via phosphate antiport | 2 Phosphate [cytosol_0] + D-glucose-6-phosphate [extracellular_0] <-> 2 Phosphate [extracellular_0] + D-glucose-6-phosphate [cytosol_0] | several | - | Aliivibrio_salmonicida_A_A32_bc76__testmultiplegenomes.RAST.CDS.3919 | -
rxn05313_c0: phosphate transport inout via three Na plus symporter | Phosphate [extracellular_0] + 3 Na+ [extracellular_0] -> Phosphate [cytosol_0] + 3 Na+ [cytosol_0] | several | 2.A.58.-.- | Aliivibrio_salmonicida_A_A32_bc76__testmultiplegenomes.RAST.CDS.454 | -
rxn05651_c0: sulfate transport in via proton symport | Sulfate [extracellular_0] + H+ [extracellular_0] <-> Sulfate [cytosol_0] + H+ [cytosol_0] | several | 2.A.53.-.- | Aliivibrio_salmonicida_A_A32_bc76__testmultiplegenomes.RAST.CDS.2008 or Aliivibrio_salmonicida_A_A32_bc76__testmultiplegenomes.RAST.CDS.4075 | -
rxn05468_c0: O2 transport via diffusion | O2 [extracellular_0] -> O2 [cytosol_0] | several | - | unknown gene | -
rxn14427_c0: Nitrate reductase cytochrome-c type (2 protons translocated) | 3 H+ [extracellular_0] + Nitrate [cytosol_0] + Cytochrome-C-red [cytosol_0] -> H2O [cytosol_0] + Nitrite [cytosol_0] + Cytochrome-C-ox [cytosol_0] | several | - | Aliivibrio_salmonicida_A_A32_bc76__testmultiplegenomes.RAST.CDS.784 or (Aliivibrio_salmonicida_A_A32_bc76__testmultiplegenomes.RAST.CDS.2186 or Aliivibrio_salmonicida_A_A32_bc76__testmultiplegenomes.RAST.CDS.2187) or Aliivibrio_salmonicida_A_A32_bc76__testmultiplegenomes.RAST.CDS.2188 or Aliivibrio_salmonicida_A_A32_bc76__testmultiplegenomes.RAST.CDS.2189 or Aliivibrio_salmonicida_A_A32_bc76__testmultiplegenomes.RAST.CDS.4276 or Aliivibrio_salmonicida_A_A32_bc76__testmultiplegenomes.RAST.CDS.785 | -
rxn05467_c0: CO2 transporter via diffusion | CO2 [extracellular_0] <-> CO2 [cytosol_0] | several | - | unknown gene | -
rxn10471_c0: Methane Transport | Methane [extracellular_0] <-> Methane [cytosol_0] | several | - | unknown gene | -
rxn05209_c0: Proton sodium antiport | 2 H+ [cytosol_0] + Na+ [extracellular_0] <-> 2 H+ [extracellular_0] + Na+ [cytosol_0] | several | - | Aliivibrio_salmonicida_A_A32_bc76__testmultiplegenomes.RAST.CDS.1285 or Aliivibrio_salmonicida_A_A32_bc76__testmultiplegenomes.RAST.CDS.2206 or Aliivibrio_salmonicida_A_A32_bc76__testmultiplegenomes.RAST.CDS.4090 or (Aliivibrio_salmonicida_A_A32_bc76__testmultiplegenomes.RAST.CDS.4090 or Aliivibrio_salmonicida_A_A32_bc76__testmultiplegenomes.RAST.CDS.3788) or Aliivibrio_salmonicida_A_A32_bc76__testmultiplegenomes.RAST.CDS.3788 or Aliivibrio_salmonicida_A_A32_bc76__testmultiplegenomes.RAST.CDS.24 or (Aliivibrio_salmonicida_A_A32_bc76__testmultiplegenomes.RAST.CDS.3116 and Aliivibrio_salmonicida_A_A32_bc76__testmultiplegenomes.RAST.CDS.1488) or Aliivibrio_salmonicida_A_A32_bc76__testmultiplegenomes.RAST.CDS.3116 or Aliivibrio_salmonicida_A_A32_bc76__testmultiplegenomes.RAST.CDS.2633 or Aliivibrio_salmonicida_A_A32_bc76__testmultiplegenomes.RAST.CDS.1915 or Aliivibrio_salmonicida_A_A32_bc76__testmultiplegenomes.RAST.CDS.2101 or Aliivibrio_salmonicida_A_A32_bc76__testmultiplegenomes.RAST.CDS.2103 or Aliivibrio_salmonicida_A_A32_bc76__testmultiplegenomes.RAST.CDS.2100 or Aliivibrio_salmonicida_A_A32_bc76__testmultiplegenomes.RAST.CDS.2102 or Aliivibrio_salmonicida_A_A32_bc76__testmultiplegenomes.RAST.CDS.2476 or Aliivibrio_salmonicida_A_A32_bc76__testmultiplegenomes.RAST.CDS.4287 | -
rxn08691_c0: hydrogen transport via diffusion (extracellular to periplasm) | H2 [cytosol_0] <-> H2 [extracellular_0] | several | - | unknown gene | -
rxn05319_c0: H2Ot5 | H2O [extracellular_0] <-> H2O [cytosol_0] | several | - | Aliivibrio_salmonicida_A_A32_bc76__testmultiplegenomes.RAST.CDS.1199 | -
rxn08428_c0: ethanol transport via diffusion (extracellular to periplasm) | Ethanol [cytosol_0] -> Ethanol [extracellular_0] | several | - | unknown gene | -
rxn05654_c0: Transport of succinate extracellular | Succinate [extracellular_0] + H+ [extracellular_0] <-> Succinate [cytosol_0] + H+ [cytosol_0] | several | 2.A.56.-.- | Aliivibrio_salmonicida_A_A32_bc76__testmultiplegenomes.RAST.CDS.1602 or Aliivibrio_salmonicida_A_A32_bc76__testmultiplegenomes.RAST.CDS.2330 or Aliivibrio_salmonicida_A_A32_bc76__testmultiplegenomes.RAST.CDS.4262 or Aliivibrio_salmonicida_A_A32_bc76__testmultiplegenomes.RAST.CDS.2622 | -
rxn12549_c0: 4-Hydroxybenzoate transport via proton symport | H+ [extracellular_0] + 4-Hydroxybenzoate [extracellular_0] <-> H+ [cytosol_0] + 4-Hydroxybenzoate [cytosol_0] | several | - | Aliivibrio_salmonicida_A_A32_bc76__testmultiplegenomes.RAST.CDS.2284 | -
rxn05614_c0: L-methionine R-oxide transport via ABC system | H2O [cytosol_0] + ATP [cytosol_0] + L-methionine R-oxide [extracellular_0] -> ADP [cytosol_0] + Phosphate [cytosol_0] + H+ [cytosol_0] + L-methionine R-oxide [cytosol_0] | several | - | Aliivibrio_salmonicida_A_A32_bc76__testmultiplegenomes.RAST.CDS.677 and (Aliivibrio_salmonicida_A_A32_bc76__testmultiplegenomes.RAST.CDS.4098 or Aliivibrio_salmonicida_A_A32_bc76__testmultiplegenomes.RAST.CDS.4096) and Aliivibrio_salmonicida_A_A32_bc76__testmultiplegenomes.RAST.CDS.678 | -
rxn10344_c0: Lead (Pb+2) ABC transporter | H2O [cytosol_0] + ATP [cytosol_0] + Pb [cytosol_0] -> ADP [cytosol_0] + Phosphate [cytosol_0] + H+ [cytosol_0] + Pb [extracellular_0] | several | - | Aliivibrio_salmonicida_A_A32_bc76__testmultiplegenomes.RAST.CDS.789 or Aliivibrio_salmonicida_A_A32_bc76__testmultiplegenomes.RAST.CDS.1075 | -
rxn11268_c0: phosphate ABC transporter permease protein | PPi [cytosol_0] + H+ [cytosol_0] -> PPi [extracellular_0] + H+ [extracellular_0] | several | - | Aliivibrio_salmonicida_A_A32_bc76__testmultiplegenomes.RAST.CDS.2509 | -
rxn05687_c0: Transport of putrescine extracellular | H+ [extracellular_0] + Putrescine [extracellular_0] -> H+ [cytosol_0] + Putrescine [cytosol_0] | several | - | Aliivibrio_salmonicida_A_A32_bc76__testmultiplegenomes.RAST.CDS.3705 | -
rxn09214_c0: putrescine/ornithine antiporter (periplasm) | Ornithine [cytosol_0] + Putrescine [extracellular_0] <-> Ornithine [extracellular_0] + Putrescine [cytosol_0] | several | - | Aliivibrio_salmonicida_A_A32_bc76__testmultiplegenomes.RAST.CDS.3705 | -
rxn05156_c0: ornithine transport via ABC system | H2O [cytosol_0] + ATP [cytosol_0] + Ornithine [extracellular_0] -> ADP [cytosol_0] + Phosphate [cytosol_0] + Ornithine [cytosol_0] + H+ [cytosol_0] | several | 3.6.3.21 | (Aliivibrio_salmonicida_A_A32_bc76__testmultiplegenomes.RAST.CDS.995 or Aliivibrio_salmonicida_A_A32_bc76__testmultiplegenomes.RAST.CDS.994) or Aliivibrio_salmonicida_A_A32_bc76__testmultiplegenomes.RAST.CDS.993 or Aliivibrio_salmonicida_A_A32_bc76__testmultiplegenomes.RAST.CDS.996 or Aliivibrio_salmonicida_A_A32_bc76__testmultiplegenomes.RAST.CDS.997 | -
rxn05516_c0: Cadmium translocating P type ATPase | H2O [cytosol_0] + ATP [cytosol_0] + Cd2+ [cytosol_0] -> ADP [cytosol_0] + Phosphate [cytosol_0] + H+ [cytosol_0] + Cd2+ [extracellular_0] | several | 3.6.3.3, 3.6.3.46, 3.A.3.-.- | Aliivibrio_salmonicida_A_A32_bc76__testmultiplegenomes.RAST.CDS.1075 or Aliivibrio_salmonicida_A_A32_bc76__testmultiplegenomes.RAST.CDS.789 | -
rxn08192_c0: Cob(1)alamin transport via ABC system (periplasm) | H2O [cytosol_0] + ATP [cytosol_0] + Cbl [extracellular_0] -> ADP [cytosol_0] + Phosphate [cytosol_0] + H+ [cytosol_0] + Cbl [cytosol_0] | several | 3.6.3.33 | Aliivibrio_salmonicida_A_A32_bc76__testmultiplegenomes.RAST.CDS.2694 or Aliivibrio_salmonicida_A_A32_bc76__testmultiplegenomes.RAST.CDS.3697 | -
rxn10157_c0: Succintate transport via proton symport (3 H) | Succinate [extracellular_0] + 3 H+ [extracellular_0] -> Succinate [cytosol_0] + 3 H+ [cytosol_0] | several | - | Aliivibrio_salmonicida_A_A32_bc76__testmultiplegenomes.RAST.CDS.2330 or Aliivibrio_salmonicida_A_A32_bc76__testmultiplegenomes.RAST.CDS.2622 | -
rxn05514_c0: calcium transport in/out via proton antiporter | Ca2+ [cytosol_0] + H+ [extracellular_0] <-> Ca2+ [extracellular_0] + H+ [cytosol_0] | several | 2.A.19.-.- | Aliivibrio_salmonicida_A_A32_bc76__testmultiplegenomes.RAST.CDS.377 | -
rxn05578_c0: glycerol-3-phosphate transport in via proton symport | H+ [extracellular_0] + Glycerol-3-phosphate [extracellular_0] <-> H+ [cytosol_0] + Glycerol-3-phosphate [cytosol_0] | several | - | Aliivibrio_salmonicida_A_A32_bc76__testmultiplegenomes.RAST.CDS.1101 | -
rxn05539_c0: oligopeptide transporting ATPase | H2O [cytosol_0] + ATP [cytosol_0] + Cys-Gly [extracellular_0] -> ADP [cytosol_0] + Phosphate [cytosol_0] + H+ [cytosol_0] + Cys-Gly [cytosol_0] | several | 3.6.3.23, 3.A.1.5.- | Aliivibrio_salmonicida_A_A32_bc76__testmultiplegenomes.RAST.CDS.2772 or Aliivibrio_salmonicida_A_A32_bc76__testmultiplegenomes.RAST.CDS.2774 or Aliivibrio_salmonicida_A_A32_bc76__testmultiplegenomes.RAST.CDS.2775 | -
rxn05174_c0: nickel transport via ABC system | H2O [cytosol_0] + ATP [cytosol_0] + Ni2+ [extracellular_0] -> ADP [cytosol_0] + Phosphate [cytosol_0] + H+ [cytosol_0] + Ni2+ [cytosol_0] | several | 3.6.3.24, 7.2.2.i | (Aliivibrio_salmonicida_A_A32_bc76__testmultiplegenomes.RAST.CDS.697 or Aliivibrio_salmonicida_A_A32_bc76__testmultiplegenomes.RAST.CDS.698) or Aliivibrio_salmonicida_A_A32_bc76__testmultiplegenomes.RAST.CDS.695 or Aliivibrio_salmonicida_A_A32_bc76__testmultiplegenomes.RAST.CDS.672 or Aliivibrio_salmonicida_A_A32_bc76__testmultiplegenomes.RAST.CDS.671 or Aliivibrio_salmonicida_A_A32_bc76__testmultiplegenomes.RAST.CDS.669 or (Aliivibrio_salmonicida_A_A32_bc76__testmultiplegenomes.RAST.CDS.2773 or Aliivibrio_salmonicida_A_A32_bc76__testmultiplegenomes.RAST.CDS.694) or Aliivibrio_salmonicida_A_A32_bc76__testmultiplegenomes.RAST.CDS.673 | -
rxn05595_c0: potassium irreversible transport via proton symporter | H+ [extracellular_0] + K+ [extracellular_0] <-> H+ [cytosol_0] + K+ [cytosol_0] | several | 2.A.37.-.- | Aliivibrio_salmonicida_A_A32_bc76__testmultiplegenomes.RAST.CDS.2798 or (Aliivibrio_salmonicida_A_A32_bc76__testmultiplegenomes.RAST.CDS.18 or Aliivibrio_salmonicida_A_A32_bc76__testmultiplegenomes.RAST.CDS.2799) | -
rxn08995_c0: NMN permease (periplasm) | Nicotinamide ribonucleotide [extracellular_0] <-> Nicotinamide ribonucleotide [cytosol_0] | several | - | Aliivibrio_salmonicida_A_A32_bc76__testmultiplegenomes.RAST.CDS.1510 | -
rxn05219_c0: nonpolar amino acid transporting ATPase | H2O [cytosol_0] + ATP [cytosol_0] + L-Methionine [extracellular_0] -> ADP [cytosol_0] + Phosphate [cytosol_0] + L-Methionine [cytosol_0] + H+ [cytosol_0] | several | 3.6.3.22 | (Aliivibrio_salmonicida_A_A32_bc76__testmultiplegenomes.RAST.CDS.677 and Aliivibrio_salmonicida_A_A32_bc76__testmultiplegenomes.RAST.CDS.678 and (Aliivibrio_salmonicida_A_A32_bc76__testmultiplegenomes.RAST.CDS.4098 or Aliivibrio_salmonicida_A_A32_bc76__testmultiplegenomes.RAST.CDS.4096)) or Aliivibrio_salmonicida_A_A32_bc76__testmultiplegenomes.RAST.CDS.679 | -
rxn09672_c0: L-methionine reversible transport via proton symport | H+ [extracellular_0] + L-Methionine [extracellular_0] <-> L-Methionine [cytosol_0] + H+ [cytosol_0] | several | - | unknown gene | -
rxn05150_c0: zinc transport via ABC system | H2O [cytosol_0] + ATP [cytosol_0] + Zn2+ [extracellular_0] -> ADP [cytosol_0] + Phosphate [cytosol_0] + Zn2+ [cytosol_0] + H+ [cytosol_0] | several | 3.A.1.15.-, 7.2.2.s | (Aliivibrio_salmonicida_A_A32_bc76__testmultiplegenomes.RAST.CDS.1012 or Aliivibrio_salmonicida_A_A32_bc76__testmultiplegenomes.RAST.CDS.835) or (Aliivibrio_salmonicida_A_A32_bc76__testmultiplegenomes.RAST.CDS.832 or Aliivibrio_salmonicida_A_A32_bc76__testmultiplegenomes.RAST.CDS.1013) or (Aliivibrio_salmonicida_A_A32_bc76__testmultiplegenomes.RAST.CDS.1014 or Aliivibrio_salmonicida_A_A32_bc76__testmultiplegenomes.RAST.CDS.833 or Aliivibrio_salmonicida_A_A32_bc76__testmultiplegenomes.RAST.CDS.834) | -
rxn10162_c0: Hexadecanoate transport via proton symport | H+ [extracellular_0] + Palmitate [extracellular_0] <-> H+ [cytosol_0] + Palmitate [cytosol_0] | several | - | Aliivibrio_salmonicida_A_A32_bc76__testmultiplegenomes.RAST.CDS.1055 or Aliivibrio_salmonicida_A_A32_bc76__testmultiplegenomes.RAST.CDS.3641 or Aliivibrio_salmonicida_A_A32_bc76__testmultiplegenomes.RAST.CDS.2091 or Aliivibrio_salmonicida_A_A32_bc76__testmultiplegenomes.RAST.CDS.2092 | -
rxn05164_c0: ATP phosphohydrolase polar amino acid importing | H2O [cytosol_0] + ATP [cytosol_0] + L-Histidine [extracellular_0] -> ADP [cytosol_0] + Phosphate [cytosol_0] + H+ [cytosol_0] + L-Histidine [cytosol_0] | several | 3.6.3.21 | (Aliivibrio_salmonicida_A_A32_bc76__testmultiplegenomes.RAST.CDS.995 or Aliivibrio_salmonicida_A_A32_bc76__testmultiplegenomes.RAST.CDS.994) or Aliivibrio_salmonicida_A_A32_bc76__testmultiplegenomes.RAST.CDS.997 | -
rxn05299_c0: HISt2 | H+ [extracellular_0] + L-Histidine [extracellular_0] <-> H+ [cytosol_0] + L-Histidine [cytosol_0] | several | - | unknown gene | -
rxn05205_c0: Transport of deoxycytidine extracellular | H+ [extracellular_0] + Deoxycytidine [extracellular_0] <-> H+ [cytosol_0] + Deoxycytidine [cytosol_0] | several | - | Aliivibrio_salmonicida_A_A32_bc76__testmultiplegenomes.RAST.CDS.2331 or Aliivibrio_salmonicida_A_A32_bc76__testmultiplegenomes.RAST.CDS.1672 or Aliivibrio_salmonicida_A_A32_bc76__testmultiplegenomes.RAST.CDS.1416 or Aliivibrio_salmonicida_A_A32_bc76__testmultiplegenomes.RAST.CDS.501 | -
rxn05307_c0: SERt2 | L-Serine [extracellular_0] + H+ [extracellular_0] <-> L-Serine [cytosol_0] + H+ [cytosol_0] | several | 2.A.42.-.- | Aliivibrio_salmonicida_A_A32_bc76__testmultiplegenomes.RAST.CDS.1579 | -
rxn08262_c0: L-carnitine outward transport (H+ antiport) | H+ [extracellular_0] + Carnitine [extracellular_0] <-> H+ [cytosol_0] + Carnitine [cytosol_0] | several | - | Aliivibrio_salmonicida_A_A32_bc76__testmultiplegenomes.RAST.CDS.1639 or Aliivibrio_salmonicida_A_A32_bc76__testmultiplegenomes.RAST.CDS.690 | -
rxn05183_c0: D methionine transport via ABC system | H2O [cytosol_0] + ATP [cytosol_0] + D-Methionine [extracellular_0] -> ADP [cytosol_0] + Phosphate [cytosol_0] + H+ [cytosol_0] + D-Methionine [cytosol_0] | several | 7.4.2.j | Aliivibrio_salmonicida_A_A32_bc76__testmultiplegenomes.RAST.CDS.677 and (Aliivibrio_salmonicida_A_A32_bc76__testmultiplegenomes.RAST.CDS.4096 or Aliivibrio_salmonicida_A_A32_bc76__testmultiplegenomes.RAST.CDS.4098) and Aliivibrio_salmonicida_A_A32_bc76__testmultiplegenomes.RAST.CDS.678 | -
rxn05217_c0: Aspartate-H+ symport | L-Aspartate [extracellular_0] + H+ [extracellular_0] <-> L-Aspartate [cytosol_0] + H+ [cytosol_0] | several | - | Aliivibrio_salmonicida_A_A32_bc76__testmultiplegenomes.RAST.CDS.1637 or Aliivibrio_salmonicida_A_A32_bc76__testmultiplegenomes.RAST.CDS.1768 or Aliivibrio_salmonicida_A_A32_bc76__testmultiplegenomes.RAST.CDS.1597 | -